Citrate cycle (TCA cycle) in Bifidobacterium animalis subsp. lactis (strain V9)
Subsystem of Path2Models BMID000000140415, a genome-scale metabolic model of Bifidobacterium animalis subsp. lactis (strain V9). It holds 23 reactions and 12 genes.
The model assigns no subsystems; reactions are grouped by the KEGG pathway of their KEGG reaction, so a group may be only a fragment of its pathway. Arrows are two-way because the pipeline did not curate directions.

1. oxalosuccinate carboxy-lyase (2-oxoglutarate-forming), EC 1.1.1.41, 1.1.1.42, 4.1.1.-
   H(+) + oxalatosuccinate(3-) ⇌ CO(2) + 2-oxoglutarate  (intracellular)
   Genes: BalV_0740
   KEGG R00268

2. Isocitrate:NAD+ oxidoreductase (decarboxylating), EC 1.1.1.286, 1.1.1.41
   NAD(+) + isocitrate(3-) ⇌ NADH(2-) + CO(2) + 2-oxoglutarate  (intracellular)
   Genes: BalV_0740
   KEGG R00709

3. 2-oxoglutarate:ferredoxin oxidoreductase (decarboxylating), EC 1.2.7.3
   2 H(+) + CO(2) + 2 reduced ferredoxin + succinyl-CoA(5-) ⇌ CoA + 2 oxidized ferredoxin + 2-oxoglutarate  (intracellular)
   Genes: BalV_0677
   KEGG R01197

4. R00621, EC 1.2.4.2
   2 H(+) + 2-oxoglutarate + Thiamine diphosphate ⇌ CO(2) + 3-Carboxy-1-hydroxypropyl-ThPP  (intracellular)
   Genes: BalV_0677
   KEGG R00621

5. R03316, EC 1.2.4.2
   [Dihydrolipoyllysine-residue succinyltransferase] S-succinyldihydrolipoyllysine + Thiamine diphosphate ⇌ 3-Carboxy-1-hydroxypropyl-ThPP + Enzyme N6-(lipoyl)lysine  (intracellular)
   Genes: BalV_0677
   KEGG R03316

6. enzyme N6-(dihydrolipoyl)lysine:NAD+ oxidoreductase, EC 1.8.1.4
   H(+) + NADH(2-) + Enzyme N6-(lipoyl)lysine ⇌ dihydrolipoylprotein + NAD(+)  (intracellular)
   Genes: BalV_0677
   KEGG R07618

7. succinyl-CoA:enzyme N6-(dihydrolipoyl)lysine S-succinyltransferase, EC 2.3.1.61
   dihydrolipoylprotein + succinyl-CoA(5-) ⇌ CoA + [Dihydrolipoyllysine-residue succinyltransferase] S-succinyldihydrolipoyllysine  (intracellular)
   Genes: BalV_0677
   KEGG R02570

8. acetyl-CoA:enzyme N6-(dihydrolipoyl)lysine S-acetyltransferase, EC 2.3.1.12
   dihydrolipoylprotein + acetyl-CoA(4-) ⇌ CoA + [Dihydrolipoyllysine-residue acetyltransferase] S-acetyldihydrolipoyllysine  (intracellular)
   Genes: BalV_0677
   KEGG R02569

9. R03270, EC 1.2.4.1
   H(+) + [Dihydrolipoyllysine-residue acetyltransferase] S-acetyldihydrolipoyllysine + Thiamine diphosphate ⇌ 2-Hydroxyethyl-ThPP + Enzyme N6-(lipoyl)lysine  (intracellular)
   Genes: BalV_0677
   KEGG R03270

10. pyruvate:thiamin diphosphate acetaldehydetransferase (decarboxylating), EC 1.2.4.1, 2.2.1.6, 4.1.1.1
   H(+) + H(+) + pyruvate + Thiamine diphosphate ⇌ CO(2) + 2-Hydroxyethyl-ThPP  (intracellular)
   Genes: BalV_0268 or BalV_0269 or BalV_0677
   KEGG R00014

11. pyruvate:ferredoxin 2-oxidoreductase (CoA-acetylating), EC 1.2.7.-, 1.2.7.1
   H(+) + CO(2) + reduced ferredoxin + acetyl-CoA(4-) ⇌ CoA + oxidized ferredoxin + pyruvate  (intracellular)
   Genes: BalV_0677 or BalV_1043
   KEGG R01196

12. ATP:oxaloacetate carboxy-lyase (transphosphorylating;phosphoenolpyruvate-forming), EC 4.1.1.49
   CO(2) + ADP + phosphoenolpyruvate ⇌ ATP + oxaloacetate  (intracellular)
   Genes: BalV_0068
   KEGG R00341

13. acetyl-CoA:oxaloacetate C-acetyltransferase (thioester-hydrolysing), EC 2.3.3.1, 2.3.3.3, 4.1.3.7
   H2O + acetyl-CoA(4-) + oxaloacetate ⇌ H(+) + CoA + citrate  (intracellular)
   Genes: BalV_0515
   KEGG R00351

14. citrate hydro-lyase (cis-aconitate-forming), EC 4.2.1.3, 4.2.1.4
   H2O + cis-aconitate(3-) ⇌ citrate  (intracellular)
   Genes: BalV_1098
   KEGG R01325

15. acetyl-CoA:oxaloacetate C-acetyltransferase [(pro-S)-carboxymethyl-forming, ADP-phosphorylating], EC 2.3.3.8, 4.1.3.6
   CoA + citrate + ATP ⇌ acetyl-CoA(4-) + oxaloacetate + ADP + phosphate  (intracellular)
   Genes: BalV_0515
   KEGG R00352

16. GTP:oxaloacetate carboxy-lyase (adding GTP;phosphoenolpyruvate-forming), EC 4.1.1.32
   H(+) + oxaloacetate + GTP ⇌ CO(2) + GDP(2-) + phosphoenolpyruvate  (intracellular)
   Genes: BalV_0068
   KEGG R00431

17. ITP:oxaloacetate carboxy-lyase (adding ITP; phosphoenolpyruvate-forming), EC 4.1.1.32, 4.1.1.49
   H(+) + CO(2) + phosphoenolpyruvate + IDP ⇌ ITP(3-) + oxaloacetate  (intracellular)
   Genes: BalV_0068
   KEGG R00726

18. Succinate:CoA ligase (IDP-forming), EC 6.2.1.4
   H(+) + phosphate + IDP + succinyl-CoA(5-) ⇌ CoA + succinate(2-) + ITP(3-)  (intracellular)
   Genes: BalV_0787 or BalV_0788
   KEGG R00727

19. Succinate:CoA ligase (ADP-forming), EC 6.2.1.4, 6.2.1.5
   ADP + phosphate + succinyl-CoA(5-) ⇌ CoA + succinate(2-) + ATP  (intracellular)
   Genes: BalV_0787 or BalV_0788
   KEGG R00405

20. Succinate:CoA ligase (GDP-forming), EC 6.2.1.4
   H(+) + CoA + succinate(2-) + GTP ⇌ GDP(2-) + phosphate + succinyl-CoA(5-)  (intracellular)
   Genes: BalV_0787 or BalV_0788
   KEGG R00432

21. Succinate:ubiquinone oxidoreductase, EC 1.3.5.1
   succinate(2-) + Ubiquinone ⇌ Ubiquinol + fumarate(2-)  (intracellular)
   Genes: BalV_1030 or BalV_1031
   KEGG R02164

22. Isocitrate:NADP+ oxidoreductase, EC 1.1.1.42
   H(+) + oxalatosuccinate(3-) + NADPH ⇌ NADP(+) + isocitrate(3-)  (intracellular)
   Genes: BalV_0740
   KEGG R01899

23. isocitrate hydro-lyase (cis-aconitate-forming), EC 4.2.1.3
   H2O + cis-aconitate(3-) ⇌ isocitrate(3-)  (intracellular)
   Genes: BalV_1098
   KEGG R01900

Genes: BalV_0677, BalV_0787, BalV_0788, BalV_0740, BalV_1098, BalV_0515, BalV_0268, BalV_0269, BalV_1043, BalV_0068, BalV_1030, BalV_1031